allOutput (diCenzo-GC/S_meliloti_pSymA_swapping): Folate biosynthesis
Organism: an organism or community that the file does not name
13 reactions and 12 genes.
The model file names no subsystems; reactions are grouped by the subsystem or pathway that their identifiers have in BiGG, VMH, KEGG or MetaCyc, so a group may be only a fragment of its pathway.

1. GTP 7,8-8,9-dihydrolase, EC 3.5.4.16
   H2O + GTP => Formamidopyrimidine nucleoside triphosphate  (cytosol)
   Genes: smc01005 or (smc01005)

2. Formamidopyrimidine nucleoside triphosphate 7,8-8,9-dihydrolase, EC 3.5.4.16
   H2O + Formamidopyrimidine nucleoside triphosphate <=> H+ + Formate + 2,5-Diaminopyrimidine nucleoside triphosphate  (cytosol)
   Genes: smc01005 or (smc01005)

3. GTP 7,8-8,9-dihydrolase, EC 3.5.4.16
   2,5-Diaminopyrimidine nucleoside triphosphate <=> 2,5-Diamino-6-(5'-triphosphoryl-3',4'-trihydroxy-2'-oxopentyl)- amino-4-oxopyrimidine  (cytosol)
   Genes: smc01005 or (smc01005)

4. 2-Amino-4-hydroxy-6-(erythro-1,2,3-trihydroxypropyl), EC 3.5.4.16
   2,5-Diamino-6-(5'-triphosphoryl-3',4'-trihydroxy-2'-oxopentyl)- amino-4-oxopyrimidine => H2O + 7,8-Dihydroneopterin 3'-triphosphate  (cytosol)
   Genes: smc01005 or (smc01005)

5. 2-Amino-4-hydroxy-6-(erythro-1,2,3-trihydroxypropyl), EC 3.1.3.1
   3 H2O + 7,8-Dihydroneopterin 3'-triphosphate => 3 H+ + 3 Phosphate + Dihydroneopterin  (cytosol)
   Genes: (smc01907 or smc03108) or ((smc01907 or smc03108) or (Annotated_BL225C.CDS.12810 or Annotated_BL225C.CDS.6990))

6. 2-Amino-4-hydroxy-6-(D-erythro-1,2,3-trihydroxypropyl)-7,8-, EC 4.1.2.25
   Dihydroneopterin <=> Glycolaldehyde + 6-hydroxymethyl dihydropterin  (cytosol)
   Genes: smc00463 or (smc00463)

7. 2-Amino-4-hydroxy-6-hydroxymethyl-7,8-dihydropteridine:4-, EC 2.5.1.15
   ABEE + 6-hydroxymethyl dihydropterin <=> H2O + Dihydropteroate  (cytosol)
   Genes: smc00462 or (smc00462)

8. 7,8-dihydropteroate:L-glutamate ligase (ADP-forming), EC 6.3.2.12, 6.3.2.17
   ATP + L-Glutamate + Dihydropteroate => H+ + Phosphate + ADP + Dihydrofolate  (cytosol)
   Genes: (smc02763 and smc02763) or ((smc02763 and smc02763))

9. ATP:2-amino-4-hydroxy-6-hydroxymethyl-7,8-dihydropteridine, EC 2.7.6.3
   ATP + 6-hydroxymethyl dihydropterin <=> AMP + 2-Amino-4-hydroxy-6-hydroxymethyl-7-8-dihydropteridinediphosphate  (cytosol)
   Genes: smc00465 or (smc00465)

10. 2-Amino-4-hydroxy-6-hydroxymethyl-7,8-dihydropteridine-, EC 2.5.1.15
   ABEE + 2-Amino-4-hydroxy-6-hydroxymethyl-7-8-dihydropteridinediphosphate => PPi + Dihydropteroate  (cytosol)
   Genes: smc00462 or (smc00462)

11. chorismate:L-glutamine aminotransferase, EC 2.6.1.85
   L-Glutamine + Chorismate <=> L-Glutamate + ADC  (cytosol)
   Genes: (smc04013 or smc02725 or smc02725) or ((smc04013 or smc02725 or smc02725))

12. Tetrahydrofolate:L-glutamate gamma-ligase (ADP-forming), EC 6.3.2.17
   Tetrahydrofolate + ATP + L-Glutamate => H+ + Phosphate + ADP + THF-L-glutamate  (cytosol)
   Genes: (smc02763 and smc02763) or ((smc02763 and smc02763))

13. 4-amino-4-deoxychorismate pyruvate-lyase, EC 4.1.3.38
   ADC => H+ + Pyruvate + ABEE  (cytosol)
   Genes: smc04014 or (smc04014)